Vitamin B6 metabolism in Lactobacillus acidophilus
Subsystem of Lactobacillus acidophilus strain ATCC 53544 (Tjmoutinho/Lactobacillus), a genome-scale metabolic model of Lactobacillus acidophilus. It holds 6 reactions and 4 genes.
The model file names no subsystems; reactions are grouped by the subsystem or pathway that their identifiers have in BiGG, VMH, KEGG or MetaCyc, so a group may be only a fragment of its pathway.

1. D-erythrose 4-phosphate:NAD+ oxidoreductase, EC 1.2.1.72
   H2O + NAD + D-Erythrose4-phosphate → NADH + 2 H+ + 4-Phosphoerythronate  (cytosol)
   Genes: 1579__SBML_DOTQSBML_DOT__peg_._1003

2. ATP:pyridoxal 5'-phosphotransferase, EC 2.7.1.35
   ATP + Pyridoxal ⇌ ADP + Pyridoxal phosphate + H+  (cytosol)
   Genes: 1579__SBML_DOTQSBML_DOT__peg_._1306 or 1579__SBML_DOTQSBML_DOT__peg_._1509

3. O-Phospho-4-hydroxy-L-threonine phospho-lyase (adding water), EC 4.2.3.1
   H2O + 4-(Phosphonooxy)-threonine → Phosphate + 4-Hydroxy-L-threonine  (cytosol)
   Genes: 1579__SBML_DOTQSBML_DOT__peg_._1511

4. ATP:pyridoxine 5'-phosphotransferase, EC 2.7.1.-, 2.7.1.35
   ATP + Pyridoxol ⇌ ADP + H+ + Pyridoxine phosphate  (cytosol)
   Genes: 1579__SBML_DOTQSBML_DOT__peg_._1306 or 1579__SBML_DOTQSBML_DOT__peg_._1509

5. ATP:pyridoxal 5'-phosphotransferase, EC 2.7.1.35
   ATP + PM ⇌ ADP + H+ + Pyridoxamine phosphate  (cytosol)
   Genes: 1579__SBML_DOTQSBML_DOT__peg_._1306 or 1579__SBML_DOTQSBML_DOT__peg_._1509

6. Pyridoxal 5-phosphate synthase
   L-Glutamine + Glyceraldehyde3-phosphate + D-Ribulose5-phosphate → 3 H2O + Phosphate + Pyridoxal phosphate + L-Glutamate + H+  (cytosol)